Path2Models BMID000000142180: Streptomycin biosynthesis
Organism: Lactobacillus casei W56
8 reactions and 13 genes.
The model assigns no subsystems; reactions are grouped by the KEGG pathway of their KEGG reaction, so a group may be only a fragment of its pathway. Arrows are two-way because the pipeline did not curate directions.

1. ATP:D-glucose 6-phosphotransferase, EC 2.7.1.1, 2.7.1.2
   H(+) + beta-D-glucose 6-phosphate(2-) + ADP ⇌ ATP + D-glucopyranose  (intracellular)
   Genes: BN194_18420
   KEGG R00299

2. 1D-myo-Inositol 3-phosphate phosphohydrolase, EC 3.1.3.25
   H2O + 1D-myo-inositol 3-phosphate(2-) ⇌ myo-inositol + phosphate  (intracellular)
   Genes: BN194_15140
   KEGG R01187

3. myo-Inositol:NAD+ 2-oxidoreductase, EC 1.1.1.18
   H(+) + NADH(2-) + 2,4,6/3,5-pentahydroxycyclohexanone ⇌ myo-inositol + NAD(+)  (intracellular)
   Genes: BN194_02270 or BN194_02280
   KEGG R01183

4. dTDP-6-deoxy-L-talose:NADP+ 4-oxidoreductase, EC 1.1.1.133, 1.1.1.134
   H(+) + dTDP-4-dehydro-6-deoxy-L-mannose(2-) + NADPH ⇌ NADP(+) + dTDP-6-deoxy-beta-L-mannose  (intracellular)
   Genes: BN194_21330 or BN194_21760
   KEGG R02776, R02777

5. dTDP-4-dehydro-6-deoxy-D-glucose 3,5-epimerase, EC 5.1.3.13
   dTDP-4-dehydro-6-deoxy-L-mannose(2-) ⇌ dTDP-4-dehydro-6-deoxy-alpha-D-glucose  (intracellular)
   Genes: BN194_21350 or BN194_21780
   KEGG R06514

6. dTDPglucose 4,6-hydro-lyase, EC 4.2.1.46
   H2O + dTDP-4-dehydro-6-deoxy-alpha-D-glucose ⇌ dTDP-alpha-D-glucose  (intracellular)
   Genes: BN194_21340 or BN194_21770
   KEGG R06513

7. dTTP:alpha-D-glucose-1-phosphate thymidylyltransferase, EC 2.7.7.24, 2.7.7.33
   H(+) + diphosphate(3-) + dTDP-alpha-D-glucose ⇌ H(+) + dTTP(3-) + alpha-D-glucose 1-phosphate(2-)  (intracellular)
   Genes: BN194_21360 or BN194_21790
   KEGG R02328

8. alpha-D-Glucose 1-phosphate 1,6-phosphomutase, EC 5.4.2.2, 5.4.2.5
   beta-D-glucose 6-phosphate(2-) ⇌ alpha-D-glucose 1-phosphate(2-)  (intracellular)
   Genes: BN194_10370
   KEGG R08639

Genes: BN194_18420, BN194_15140, BN194_21330, BN194_21760, BN194_21350, BN194_21780, BN194_21340, BN194_21770, BN194_21360, BN194_21790, BN194_10370, BN194_02270, BN194_02280